# Cardiolipin Biosynthesis CL(22:5(4Z,7Z,10Z,13Z,16Z)/18:2(9Z,12Z)/22:5(4Z,7Z,10Z,13Z,16Z)/18:2(9Z,12Z)) (SMP0080133, PW081149)

Organism: Bos taurus
Category: Metabolic

## Reactions and transport
1. NADH + Dihydroxyacetone phosphate + Hydrogen Ion => NAD + Glycerol 3-phosphate; catalyst: Glycerol-3-phosphate dehydrogenase [NAD(+)], cytoplasmic (GPD1)
2. Osbondoyl-CoA + Glycerol 3-phosphate => Coenzyme A + LPA(22:5(4Z,7Z,10Z,13Z,16Z)/0:0); catalyst: Dihydroxyacetone phosphate acyltransferase (GNPAT)
3. Linoleoyl-CoA + LPA(22:5(4Z,7Z,10Z,13Z,16Z)/0:0) => PA(22:5(4Z,7Z,10Z,13Z,16Z)/18:2(9Z,12Z)) + Coenzyme A; catalyst: 1-acyl-sn-glycerol-3-phosphate acyltransferase delta (AGPAT4)
4. Transport: PA(22:5(4Z,7Z,10Z,13Z,16Z)/18:2(9Z,12Z)) [Mitochondrial Outer Membrane] => PA(22:5(4Z,7Z,10Z,13Z,16Z)/18:2(9Z,12Z)) [Mitochondrial Inner Membrane]
5. PA(22:5(4Z,7Z,10Z,13Z,16Z)/18:2(9Z,12Z)) + Cytidine triphosphate => CDP-DG(22:5(4Z,7Z,10Z,13Z,16Z)/18:2(9Z,12Z)) + Pyrophosphate; catalyst: Phosphatidate cytidylyltransferase 2 (CDS2); EC 2.7.7.41
6. CDP-DG(22:5(4Z,7Z,10Z,13Z,16Z)/18:2(9Z,12Z)) + Glycerol 3-phosphate => Cytidine monophosphate + PGP(22:5(4Z,7Z,10Z,13Z,16Z)/18:2(9Z,12Z)); catalyst: CDP-diacylglycerol--glycerol-3-phosphate 3-phosphatidyltransferase, mitochondrial (PGS1); EC 2.7.8.5
7. Water + PGP(22:5(4Z,7Z,10Z,13Z,16Z)/18:2(9Z,12Z)) => PG(22:5(4Z,7Z,10Z,13Z,16Z)/18:2(9Z,12Z)) + Phosphate; catalyst: Protein tyrosine phosphatase, mitochondrial 1 (PTPMT1)
8. CDP-DG(22:5(4Z,7Z,10Z,13Z,16Z)/18:2(9Z,12Z)) + PG(22:5(4Z,7Z,10Z,13Z,16Z)/18:2(9Z,12Z)) => CL(22:5(4Z,7Z,10Z,13Z,16Z)/18:2(9Z,12Z)/22:5(4Z,7Z,10Z,13Z,16Z)/18:2(9Z,12Z)) + Cytidine monophosphate; catalyst: CRLS1 protein (CRLS1)

## Linked pathways
Glycolysis via Dihydroxyacetone phosphate

## Proteins
Glycerol-3-phosphate dehydrogenase [NAD(+)], cytoplasmic (GPD1, Q5EA88); Phosphatidate cytidylyltransferase 2 (CDS2, A0JNC1); Dihydroxyacetone phosphate acyltransferase (GNPAT, A4IF87); CDP-diacylglycerol--glycerol-3-phosphate 3-phosphatidyltransferase, mitochondrial (PGS1, Q2KJ28); CRLS1 protein (CRLS1, A5PJS7); Protein tyrosine phosphatase, mitochondrial 1 (PTPMT1, Q2NKZ7); 1-acyl-sn-glycerol-3-phosphate acyltransferase delta (AGPAT4, Q5E9R2)

## Metabolites
CDP-DG(22:5(4Z,7Z,10Z,13Z,16Z)/18:2(9Z,12Z)); CL(22:5(4Z,7Z,10Z,13Z,16Z)/18:2(9Z,12Z)/22:5(4Z,7Z,10Z,13Z,16Z)/18:2(9Z,12Z)); Coenzyme A; Cytidine monophosphate; Cytidine triphosphate; Dihydroxyacetone phosphate; Glycerol 3-phosphate; Hydrogen Ion; LPA(22:5(4Z,7Z,10Z,13Z,16Z)/0:0); Linoleoyl-CoA; NAD; NADH; Osbondoyl-CoA; PA(22:5(4Z,7Z,10Z,13Z,16Z)/18:2(9Z,12Z)); PG(22:5(4Z,7Z,10Z,13Z,16Z)/18:2(9Z,12Z)); PGP(22:5(4Z,7Z,10Z,13Z,16Z)/18:2(9Z,12Z)); Phosphate; Pyrophosphate; Water

## Summary
Cardiolipin (CL) is an important component of the inner mitochondrial membrane where it constitutes about 20% of the total lipid composition. It is essential for the optimal function of numerous enzymes that are involved in mitochondrial energy metabolism. (Wikipedia) Cardiolipin biosynthesis occurs mainly in the mitochondria, but there also exists an alternative synthesis route for CDP-diacylglycerol that takes place in the endoplasmic reticulum. This second route may supplement this pathway. All membrane-localized enzymes are coloured dark green in the image. First, dihydroxyacetone phosphate (or glycerone phosphate) from glycolysis is used by the cytosolic enzyme glycerol-3-phosphate dehydrogenase [NAD(+)] to synthesize sn-glycerol 3-phosphate. Second, the mitochondrial outer membrane enzyme glycerol-3-phosphate acyltransferase esterifies an acyl-group to the sn-1 position of sn-glycerol 3-phosphate to form 1-acyl-sn-glycerol 3-phosphate (lysophosphatidic acid or LPA). Third, the enzyme 1-acyl-sn-glycerol-3-phosphate acyltransferase converts LPA into phosphatidic acid (PA or 1,2-diacyl-sn-glycerol 3-phosphate) by esterifying an acyl-group to the sn-2 position of the glycerol backbone. PA is then transferred to the inner mitochondrial membrane to continue cardiolipin synthesis. Fourth, magnesium-dependent phosphatidate cytidylyltransferase catalyzes the conversion of PA into CDP-diacylglycerol. Fifth, CDP-diacylglycerol--glycerol-3-phosphate 3-phosphatidyltransferase synthesizes phosphatidylglycerophosphate (PGP). Sixth, phosphatidylglycerophosphatase and protein-tyrosine phosphatase dephosphorylates PGP to form phosphatidylglycerol (PG). Last, cardiolipin synthase catalyzes the synthesis of cardiolipin by transferring a phosphatidyl group from a second CDP-diacylglycerol to PG. It requires a divalent metal cation cofactor.